One subsystem of AGORA2 Helicobacter pylori Hp A 9, a genome-scale metabolic model of Helicobacter pylori Hp A 9, version 2.01: 8 reactions and 5 genes.
Reactions are grouped by the subsystem they have in other AGORA2 strains.

reaction | equation | compartment | EC | gene rule | PMID
(5-Glutamyl)-peptide:amino-acid 5-glutamyltransferase | L-3-Cyanoalanine + L-glutamate + H+ ⇌ gamma-Glutamyl-beta-cyanoalanine + H2O | cytoplasm | 2.3.2.2 | AYS31_RS05730 | -
(5-Glutamyl)-peptide:amino-acid 5-glutamyltransferase | L-3-Cyanoalanine + L-glutamate + 2 H+ → gamma-Glutamyl-3-aminopropiononitrile + CO2 + H2O | cytoplasm | 2.3.2.2 | AYS31_RS05730 | -
Alanyl Aminopeptidase (Cys-Gly) | L-cysteinylglycine + H2O → L-cysteine + Glycine | cytoplasm | 3.4.11.1, 3.4.11.2, 3.4.11.23, 3.4.13.-, 3.4.13.18 | AYS31_RS06685 or AYS31_RS04805 | -
Gamma-Glutamylcysteine Synthetase | ATP + L-cysteine + L-glutamate → ADP + gamma-L-Glutamyl-L-cysteine + H+ + phosphate | cytoplasm | 6.3.2.2 | - | -
Glutathione Synthetase | ATP + gamma-L-Glutamyl-L-cysteine + Glycine → ADP + Reduced glutathione + H+ + phosphate | cytoplasm | 6.3.2.3 | - | -
Glutathione:poly(4-glutamyl-cysteinyl)glycine 4-glutamylcysteinyltransferase | (gamma-Glutamylcysteine)n-glycine + Reduced glutathione ⇌ [Glu(-Cys)]n+1-Gly + Glycine | cytoplasm | - | WP_001254588.1 | -
Gamma-glutamyltransferase | L-cysteinylglycine + L-glutamate → Reduced glutathione + H2O | cytoplasm | 2.3.2.2 | AYS31_RS05730 | -
trypanothione:hydroperoxide oxidoreductase | N1,N8-Bis(glutathionyl)spermidine + Hydroperoxide ⇌ H2O + ROH + Trypanothione disulfide | cytoplasm | - | WP_000412952.1 | -

Subsystem: Glutathione metabolism